One subsystem of SRR9222105.asm1 (Gibbons-Lab/2021_microbiome_course_data), a genome-scale metabolic model of an organism or community that the file does not name: 5 reactions and 17 genes.
The model file names no subsystems; reactions are grouped by the subsystem or pathway that their identifiers have in BiGG, VMH, KEGG or MetaCyc, so a group may be only a fragment of its pathway.

- Cellobiose [extracellular space] + 2 H+ [cytosol] + Phosphoenolpyruvate [cytosol] → Cellobiose 6 phosphate C12H21O14P [cytosol] + Pyruvate [cytosol]. CELLBpts_2, encoded by k141_4_37 or (k141_61_77 and k141_61_78) or (k141_25_3 and k141_25_4 and k141_25_5) or (k141_25_3 and k141_4_143 and k141_61_78) or (k141_4_143 and k141_4_144 and k141_4_39).
- Diacetylchitobiose [extracellular space] + Phosphoenolpyruvate [cytosol] → Diacetylchitobiose-6-phosphate [cytosol] + Pyruvate [cytosol]. DACHpts, encoded by k141_61_76 and k141_61_77 and k141_61_78.
- Alpha D-glucose [extracellular space] + Phosphoenolpyruvate [cytosol] → Alpha-D-glucose 6 phosphate [cytosol] + Pyruvate [cytosol]. GLCADpts, encoded by k141_61_84 or (k141_36_24 and k141_61_82) or (k141_52_27 and k141_61_84).
- Phosphoenolpyruvate [cytosol] + D-Sorbitol [extracellular space] → Pyruvate [cytosol] + D-Sorbitol 6-phosphate [cytosol]. D-sorbitol transport via PEP:Pyr PTS, encoded by k141_35_44 and k141_43_26.
- Phosphoenolpyruvate [cytosol] + Tagatose [extracellular space] → Pyruvate [cytosol] + D-Tagatose 6-phosphate [cytosol]. TGTpts, encoded by k141_28_22.

Genes: k141_4_37, k141_61_77, k141_61_78, k141_25_3, k141_25_4, k141_25_5, k141_4_143, k141_4_144, k141_4_39, k141_61_76, k141_61_84, k141_36_24, k141_61_82, k141_52_27, k141_35_44, k141_43_26, k141_28_22

Subsystem: PEP-dependent transporter